Ubiquinone and other terpenoid-quinone biosynthesis in Enterococcus casseliflavus ATCC 12755
Subsystem of AGORA 1.03 Enterococcus casseliflavus ATCC 12755, a genome-scale metabolic model of Enterococcus casseliflavus ATCC 12755. It holds 17 reactions and 8 genes.

- 2-Demethylmenaquinone 8 + S-Adenosyl-L-methionine ⇌ S-Adenosyl-L-homocysteine + H+ + Menaquinone 8 in the cytosol. S-adenosylmethione:2-demthylmenaquinone methyltransferase (menaquinone 8), encoded by g.3600.peg.2870.
- S-Adenosyl-L-methionine + Demethylphylloquinone ⇌ S-Adenosyl-L-homocysteine + H+ + phylloquinone in the cytosol. 2-heptaprenyl-1,4-naphthoquinone methyltransferase (EC 2.1.1.163), encoded by g.3600.peg.2870.
- 4-hydroxybenzoate + all-trans-Octaprenyl diphosphate → 3-Octaprenyl-4-hydroxybenzoate + Diphosphate in the cytosol. Hydroxybenzoate octaprenyltransferase (EC 2.5.1.39), encoded by unknown gene.
- 3-Octaprenyl-4-hydroxybenzoate + H+ → 2-Octaprenylphenol + CO2 in the cytosol. Octaprenyl-hydroxybenzoate decarboxylase (EC 4.1.1.98), encoded by unknown gene.
- 2-Octaprenylphenol + 2 ATP + 3 H2O + NAD+ → 2-Octaprenyl-6-hydroxyphenol + 2 ADP + 3 H+ + NADH + 2 phosphate in the cytosol. 2-Octaprenylphenol hydroxylase (anaerobic), no gene assigned.
- 2-Octaprenyl-6-hydroxyphenol + S-Adenosyl-L-methionine → 2-Octaprenyl-6-methoxyphenol + S-Adenosyl-L-homocysteine + H+ in the cytosol. 2-octaprenyl-6-hydroxyphenol methylase (EC 2.1.1.222), encoded by unknown gene.
- 2-Octaprenyl-6-methoxyphenol + 2 ATP + 3 H2O + NAD+ → 2-Octaprenyl-6-methoxy-1,4-benzoquinol + 2 ADP + 3 H+ + NADH + 2 phosphate in the cytosol. 2-octaprenyl-6-methoxyphenol hydroxylase (anaerobic), no gene assigned.
- 2-Octaprenyl-6-methoxy-1,4-benzoquinol + S-Adenosyl-L-methionine → 2-Octaprenyl-3-methyl-6-methoxy- 1,4-benzoquinol + S-Adenosyl-L-homocysteine + H+ in the cytosol. 2-Octaprenyl-6-methoxy-benzoquinol methylase (EC 2.1.1.201), no gene assigned.
- 2-Octaprenyl-3-methyl-6-methoxy- 1,4-benzoquinol + 2 ATP + 3 H2O + NAD+ → 2-Octaprenyl-3-methyl-5-hydroxy-6-methoxy-1,4-benzoquinol + 2 ADP + 3 H+ + NADH + 2 phosphate in the cytosol. 2-Octaprenyl-3-methyl-6-methoxy-1,4-benzoquinol hydroxylase (anaerobic), no gene assigned.
- 2-Octaprenyl-3-methyl-5-hydroxy-6-methoxy-1,4-benzoquinol + S-Adenosyl-L-methionine → S-Adenosyl-L-homocysteine + H+ + Ubiquinol-8 in the cytosol. 3-Dimethylubiquinonol 3-methyltransferase (EC 2.1.1.64), no gene assigned.
- chorismate ⇌ Isochorismate in the cytosol. isochorismate synthase (EC 5.4.4.2), encoded by 888066.3.peg.405.
- 2-Oxoglutarate + H+ + Isochorismate → 2-Succinyl-5-enolpyruvyl-6-hydroxy-3-cyclohexene-1-carboxylate + CO2 in the cytosol. 2-succinyl-5-enolpyruvyl-6-hydroxy-3-cyclohexene-1-carboxylic-acid synthase, encoded by 888066.3.peg.406.
- 2-Succinyl-5-enolpyruvyl-6-hydroxy-3-cyclohexene-1-carboxylate → 2-Succinyl-6-hydroxy-2,4-cyclohexadiene-1-carboxylate + pyruvate in the cytosol. 2-succinyl-6-hydroxy-2,4-cyclohexadiene-1-carboxylate synthase (EC 4.2.99.20), encoded by 888066.3.peg.407.
- 2-Succinyl-6-hydroxy-2,4-cyclohexadiene-1-carboxylate → H2O + o-Succinylbenzoate in the cytosol. O-succinylbenzoate-CoA synthase (EC 4.2.1.113), encoded by 888066.3.peg.408.
- ATP + CoA + o-Succinylbenzoate → AMP + Diphosphate + O-Succinylbenzoyl-CoA in the cytosol. o-succinylbenzoate-CoA ligase (EC 6.2.1.26), encoded by 888066.3.peg.404.
- H+ + O-Succinylbenzoyl-CoA → 1,4-Dihydroxy-2-naphthoyl-CoA + H2O in the cytosol. 1,4-dihydroxy-2-naphthoyl-CoA synthase, encoded by 888066.3.peg.403.
- O-Succinylbenzoyl-CoA → CoA + 1,4-Dihydroxy-2-naphthoate in the cytosol. naphthoate synthase (EC 4.1.3.36), encoded by g.3600.peg.2054.